tRNA modification: queuosine in an organism or community that the file does not name
Subsystem of iSynCJ816 (hongzhonglu/AlphaGEM), a genome-scale metabolic model of an organism or community that the file does not name. It holds 3 reactions and 3 genes.
The model file names no subsystems; reactions are grouped by the subsystem or pathway that their identifiers have in BiGG, VMH, KEGG or MetaCyc, so a group may be only a fragment of its pathway.

- 7-aminomethyl-7-deazaguanine → 7-aminomethyl-7-deazaguaninyl tRNA in the cytosol. Querine tRNA-ribosyltransferase, encoded by SYNPCC7942_RS02325.
- S-Adenosyl-L-methionine + 7-aminomethyl-7-deazaguaninyl tRNA → Epoxyquenosine34 tRNA + Adenine + H+ + L-Methionine in the cytosol. S-adenosylmethionine:tRNA ribosyltransferase-isomerase, encoded by SYNPCC7942_RS11930.
- Epoxyquenosine34 tRNA + H+ + Nicotinamide adenine dinucleotide phosphate - reduced → Quenosine34 tRNA + H2O + Nicotinamide adenine dinucleotide phosphate in the cytosol. Epoxyqueuosine reductase, encoded by SYNPCC7942_RS02695.

Genes: SYNPCC7942_RS02325, SYNPCC7942_RS11930, SYNPCC7942_RS02695